# Cardiolipin Biosynthesis CL(20:3(11Z,14Z,17Z)/22:5(4Z,7Z,10Z,13Z,16Z)/22:5(4Z,7Z,10Z,13Z,16Z)/20:2(11Z,14Z)) (SMP0340297)

Organism: Mus musculus
Category: Metabolite Pathway / Metabolic

## Description
Cardiolipin (CL) is an important component of the inner mitochondrial membrane where it constitutes about 20% of the total lipid composition. It is essential for the optimal function of numerous enzymes that are involved in mitochondrial energy metabolism (Wikipedia). Cardiolipin biosynthesis occurs mainly in the mitochondria, but there also exists an alternative synthesis route for CDP-diacylglycerol that takes place in the endoplasmic reticulum. This second route may supplement this pathway. All membrane-localized enzymes are coloured dark green in the image. First, dihydroxyacetone phosphate (or glycerone phosphate) from glycolysis is used by the cytosolic enzyme glycerol-3-phosphate dehydrogenase [NAD(+)] to synthesize sn-glycerol 3-phosphate. Second, the mitochondrial outer membrane enzyme glycerol-3-phosphate acyltransferase esterifies an acyl-group to the sn-1 position of sn-glycerol 3-phosphate to form 1-acyl-sn-glycerol 3-phosphate (lysophosphatidic acid or LPA). Third, the enzyme 1-acyl-sn-glycerol-3-phosphate acyltransferase converts LPA into phosphatidic acid (PA or 1,2-diacyl-sn-glycerol 3-phosphate) by esterifying an acyl-group to the sn-2 position of the glycerol backbone. PA is then transferred to the inner mitochondrial membrane to continue cardiolipin synthesis. Fourth, magnesium-dependent phosphatidate cytidylyltransferase catalyzes the conversion of PA into CDP-diacylglycerol. Fifth, CDP-diacylglycerol--glycerol-3-phosphate 3-phosphatidyltransferase synthesizes phosphatidylglycerophosphate (PGP). Sixth, phosphatidylglycerophosphatase and protein-tyrosine phosphatase dephosphorylates PGP to form phosphatidylglycerol (PG). Last, cardiolipin synthase catalyzes the synthesis of cardiolipin by transferring a phosphatidyl group from a second CDP-diacylglycerol to PG. It requires a divalent metal cation cofactor.

## References
PMID 3027100, PMID 3755721, PMID 3015943, PMID 1721057, PMID 16682971, PMID 16141072